L-ornithine biosynthesis I in an organism or community that the file does not name
Subsystem of GCA_900106755.1 (dienerlab/2026_strain_course), a genome-scale metabolic model of an organism or community that the file does not name. It holds 4 reactions and 4 genes.

1. N2-Acetyl-L-ornithine:2-oxoglutarate aminotransferase, EC 2.6.1.11
   2-Oxoglutarate + N-Acetylornithine ⇌ L-Glutamate + 2-Acetamido-5-oxopentanoate  (cytosol)
   Genes: FNNN01000042_1_10
   KEGG R02283; MetaNetX MNXR95388

2. Acetyl-CoA:L-glutamate N-acetyltransferase, EC 2.3.1.1
   L-Glutamate + Acetyl-CoA → H+ + CoA + N-Acetyl-L-glutamate  (cytosol)
   Genes: FNNN01000009_1_5
   KEGG R00259; MetaNetX MNXR95259

3. ATP:N-acetyl-L-glutamate 5-phosphotransferase, EC 2.7.2.8
   ATP + N-Acetyl-L-glutamate ⇌ ADP + n-acetylglutamyl-phosphate  (cytosol)
   Genes: FNNN01000016_1_51
   KEGG R02649; MetaNetX MNXR95256

4. N-acetyl-L-glutamate-5-semialdehyde:NADP+ 5-oxidoreductase (phosphrylating), EC 1.2.1.38
   Phosphate + NADP + 2-Acetamido-5-oxopentanoate ⇌ H+ + NADPH + n-acetylglutamyl-phosphate  (cytosol)
   Genes: FNNN01000042_1_11
   KEGG R03443; MetaNetX MNXR95530